Model Exported from COBRA Toolbox (emilpaulitz/PCM): Porphyrin metabolism
Organism: an organism or community that the file does not name
7 reactions and 5 genes.

reaction | equation | compartment | EC | gene rule | PMID
protoheme,NADPH---hemoprotein reductase:oxygen oxidoreductase (alpha-methene-oxidizing, hydroxylating) | 3 O2, oxygen + Heme + 5 H+, proton + 3 [Reduced NADPH---hemoprotein reductase] + 28.605 prot_Q9LQC0 → 3 H2O, water + CO + Biliverdin + 3 [Oxidized NADPH---hemoprotein reductase] + Fe2+ | chloroplast | 1.14.14.18 | At1g58300 | -
(3Z)-phytochromobilin:ferredoxin oxidoreductase | 4 H+, proton + 2 Reduced ferredoxin + Biliverdin + 0.639659 prot_Q9SR43 → 2 Oxidized ferredoxin + (3Z)-Phytochromobilin | chloroplast | 1.3.7.4 | At3g09150 | -
protoheme,NADPH---hemoprotein reductase:oxygen oxidoreductase (alpha-methene-oxidizing, hydroxylating) | 3 O2, oxygen + Heme + 5 H+, proton + 3 [Reduced NADPH---hemoprotein reductase] + 28.1545 prot_Q9C9L4 → 3 H2O, water + CO + Biliverdin + 3 [Oxidized NADPH---hemoprotein reductase] + Fe2+ | chloroplast | 1.14.14.18 | At1g69720 | -
protoheme,NADPH---hemoprotein reductase:oxygen oxidoreductase (alpha-methene-oxidizing, hydroxylating) | 3 O2, oxygen + Heme + 5 H+, proton + 3 [Reduced NADPH---hemoprotein reductase] + 28.3776 prot_O48782 → 3 H2O, water + CO + Biliverdin + 3 [Oxidized NADPH---hemoprotein reductase] + Fe2+ | chloroplast | 1.14.14.18 | At2g26670 | -
coproporphyrinogen-III:S-adenosyl-L-methionine oxidoreductase(decarboxylating) | Coproporphyrinogen_III + 2 S-Adenosylmethionine + 0.44804 prot_standard → 2 L-Methionine + Protoporphyrinogen_IX + 2 5'-Deoxyadenosine + 2 CO2, carbon dioxide | chloroplast | 1.3.98.3 | - | -
pheophorbide-a,ferredoxin:oxygen oxidoreductase (biladiene-forming) | O2, oxygen + 2 H+, proton + 2 Reduced ferredoxin + Pheophorbide a + 1.58349 prot_Q9FYC2 → 2 Oxidized ferredoxin + Red chlorophyll catabolite | chloroplast | 1.14.15.17 | At3g44880 | -
protoheme,reduced ferredoxin:oxygen oxidoreductase (alpha-methene-oxidizing, hydroxylating) | 3 O2, oxygen + Heme + 8 H+, proton + 6 Reduced ferredoxin + 0.44804 prot_standard → 3 H2O, water + 6 Oxidized ferredoxin + CO + Biliverdin + Fe2+ | chloroplast | 1.14.15.20 | - | -

Genes: At1g58300, At1g69720, At2g26670, At3g09150, At3g44880